One subsystem of P. pastoris model iMT1026 v3 (Ampholyt/ppa-yli-comparison), a genome-scale metabolic model of Komagataella phaffii GS115: 50 reactions and 13 genes.

1. isoleucine transaminase, mitochondrial, EC 2.6.1.42
   2-Oxoglutarate + L-Isoleucine <=> L-Glutamate + (S)-3-Methyl-2-oxopentanoate  (mitochondria)
   Genes: PAS_chr4_0248

2. 3-methyl-2-oxobutanoate dehydrogenase, EC 1.2.4.4
   3 H+ + Thiamine diphosphate + (S)-3-Methyl-2-oxopentanoate => CO2 + 2-Methyl-1-hydroxybutyl-ThPP  (mitochondria)

3. 3-methyl-2-oxobutanoate dehydrogenase (2-methylpropanoyl-transferring), EC 1.2.4.4
   Lipoamide + 2-Methyl-1-hydroxybutyl-ThPP => 2 H+ + Thiamine diphosphate + [Dihydrolipoyllysine-residue (2-methylpropanoyl)transferase] S-(2-methylbutanoyl)dihydrolipoyllysine  (mitochondria)

4. (S)-2-methylbutanoyl-CoA:enzyme N6-(dihydrolipoyl)lysine S-(2-methylbutanoyl)transferase, EC 2.3.1.168
   CoA + [Dihydrolipoyllysine-residue (2-methylpropanoyl)transferase] S-(2-methylbutanoyl)dihydrolipoyllysine => Dihydrolipoamide + (S)-2-Methylbutanoyl-CoA  (mitochondria)

5. (S)-2-methylbutanoyl-CoA:acceptor 2,3-oxidoreductase, EC 1.3.99.2
   NAD+ + (S)-2-Methylbutanoyl-CoA => H+ + NADH + 2-Methylbut-2-enoyl-CoA  (mitochondria)

6. 2-Methylprop-2-enoyl-CoA (2-Methylbut-2-enoyl-CoA), EC 4.2.1.17
   H2O + 2-Methylbut-2-enoyl-CoA => (2S,3S)-3-Hydroxy-2-methylbutanoyl-CoA  (mitochondria)

7. 3-hydroxyacyl-CoA dehydrogenase (2-Methylacetoacetyl-CoA), mitochondrial, EC 1.1.1.35
   NAD+ + (2S,3S)-3-Hydroxy-2-methylbutanoyl-CoA <=> H+ + NADH + 2-Methylacetoacetyl-CoA  (mitochondria)

8. acetyl-CoA C-acetyltransferase, mitochondrial, EC 2.3.1.16
   CoA + 2-Methylacetoacetyl-CoA => Acetyl-CoA + Propanoyl-CoA  (mitochondria)
   Genes: PAS_chr1-4_0304

9. 2-isopropylmalate synthase, mitochondrial, EC 4.1.3.12
   H2O + Acetyl-CoA + 3-Methyl-2-oxobutanoate => H+ + CoA + 3-Carboxy-3-hydroxy-4-methylpentanoate  (mitochondria)
   Genes: PAS_chr2-1_0415

10. 3-Methyl-2-oxobutanoate:lipoamide oxidoreductase(decarboxylating and acceptor-2-methylpropanoylating), EC 1.2.4.4
   2 H+ + Thiamine diphosphate + 3-Methyl-2-oxobutanoate => CO2 + 2-Methyl-1-hydroxypropyl-ThPP  (mitochondria)

11. 3-Methyl-2-oxobutanoate:lipoamide oxidoreductase(decarboxylating and acceptor-2-methylpropanoylating), EC 1.2.4.4
   Lipoamide + 2-Methyl-1-hydroxypropyl-ThPP => H+ + Thiamine diphosphate + [Dihydrolipoyllysine-residue (2-methylpropanoyl)transferase] S-(2-methylpropanoyl)dihydrolipoyllysine  (mitochondria)

12. 3-Methyl-2-oxobutanoate:lipoamide oxidoreductase(decarboxylating and acceptor-2-methylpropanoylating), EC 2.3.1.168
   CoA + [Dihydrolipoyllysine-residue (2-methylpropanoyl)transferase] S-(2-methylpropanoyl)dihydrolipoyllysine => Dihydrolipoamide + 2-Methylpropanoyl-CoA  (mitochondria)

13. acyl-CoA dehydrogenase (isobutyryl-CoA), mitochondrial, EC 1.3.99.2
   NAD+ + 2-Methylpropanoyl-CoA => H+ + NADH + 2-Methylprop-2-enoyl-CoA  (mitochondria)

14. 3-hydroxyacyl-CoA dehydratase (3-hydroxyisobutyryl-CoA) (mitochondria), EC 4.2.1.17
   H2O + 2-Methylprop-2-enoyl-CoA => (S)-3-Hydroxyisobutyryl-CoA  (mitochondria)

15. 3-hydroxyisobutyryl-CoA hydrolase, mitochondrial, EC 3.1.2.4
   H2O + (S)-3-Hydroxyisobutyryl-CoA => H+ + CoA + (S)-3-Hydroxyisobutyrate  (mitochondria)
   Genes: PAS_chr3_0937

16. 3-hydroxyisobutyrate dehydrogenase, mitochondrial, EC 1.1.1.31
   NAD+ + (S)-3-Hydroxyisobutyrate <=> H+ + NADH + (S)-Methylmalonate semialdehyde  (mitochondria)

17. (S)-Methylmalonate semialdehyde:NAD+ oxidoreductase (CoA-propanoylating), EC 1.2.1.27
   NAD+ + CoA + (S)-Methylmalonate semialdehyde => CO2 + NADH + Propanoyl-CoA  (mitochondria)
   Genes: PAS_chr4_0470

18. 3-methyl-2-oxobutanoate dehydrogenase, EC 1.2.4.4
   3 H+ + Thiamine diphosphate + 4-Methyl-2-oxopentanoate => CO2 + 3-Methyl-1-hydroxybutyl-ThPP  (mitochondria)

19. 3-methyl-2-oxobutanoate dehydrogenase, EC 1.2.4.4
   Lipoamide + 3-Methyl-1-hydroxybutyl-ThPP => 2 H+ + Thiamine diphosphate + [Dihydrolipoyllysine-residue (2-methylpropanoyl)transferase] S-(3-methylbutanoyl)dihydrolipoyllysine  (mitochondria)

20. 3-methylbutanoyl-CoA:enzyme N6-(dihydrolipoyl)lysine S-(3-methylbutanoyl)transferase, EC 2.3.1.168
   CoA + [Dihydrolipoyllysine-residue (2-methylpropanoyl)transferase] S-(3-methylbutanoyl)dihydrolipoyllysine => Dihydrolipoamide + 3-Methylbutanoyl-CoA  (mitochondria)

21. acyl-CoA dehydrogenase (isovaleryl-CoA), mitochondrial, EC 1.3.99.3
   NAD+ + 3-Methylbutanoyl-CoA => H+ + NADH + 3-Methylcrotonyl-CoA  (mitochondria)

22. methylcrotonoyl-CoA carboxylase, mitochondrial, EC 6.4.1.4
   ATP + Bicarbonate + 3-Methylcrotonyl-CoA => H+ + Phosphate + ADP + 3-Methylglutaconyl-CoA  (mitochondria)

23. methylglutaconyl-CoA hydratase (reversible), mitochondrial, EC 4.2.1.18
   H2O + 3-Methylglutaconyl-CoA <=> Hydroxymethylglutaryl-CoA  (mitochondria)

24. hydroxymethylglutaryl-CoA lyase, EC 4.1.3.4
   Hydroxymethylglutaryl-CoA => Acetyl-CoA + Acetoacetate  (mitochondria)

25. leucine transaminase, mitochondrial, EC 2.6.1.6
   2-Oxoglutarate + L-Leucine <=> L-Glutamate + 4-Methyl-2-oxopentanoate  (mitochondria)
   Genes: PAS_chr4_0248

26. 2-oxo-4-methyl-3-carboxypentanoate decarboxylation, EC 1.1.1.85
   H+ + 3-Carboxy-4-methyl-2-oxopentanoate => CO2 + 4-Methyl-2-oxopentanoate  (mitochondria)
   Genes: PAS_chr4_0248

27. valine transaminase, mitochondiral, EC 2.6.1.42, 2.6.1.6
   2-Oxoglutarate + L-Valine => L-Glutamate + 3-Methyl-2-oxobutanoate  (mitochondria)
   Genes: PAS_chr4_0248

28. Dihydroxy-acid dehydratase (2,3-dihydroxy-3-methylpentanoate), EC 4.2.1.9
   (R)-2,3-Dihydroxy-3-methylpentanoate => H2O + (S)-3-Methyl-2-oxopentanoate  (cytosol) Closed in the default model.

29. isoleucine transaminase, EC 2.6.1.42
   2-Oxoglutarate + L-Isoleucine <=> L-Glutamate + (S)-3-Methyl-2-oxopentanoate  (cytosol)
   Genes: PAS_chr4_0248

30. 3-Methyl-2-oxopentanoate decarboxylase, EC 4.1.1.72
   H+ + (S)-3-Methyl-2-oxopentanoate => CO2 + 2-Methylbutanal  (cytosol)
   Genes: PAS_chr1-1_0360

31. leucine transaminase, EC 2.6.1.42
   2-Oxoglutarate + L-Leucine <=> L-Glutamate + 4-Methyl-2-oxopentanoate  (cytosol)
   Genes: PAS_chr4_0248

32. valine transaminase, EC 2.6.1.42
   2-Oxoglutarate + L-Valine <=> L-Glutamate + 3-Methyl-2-oxobutanoate  (cytosol)
   Genes: PAS_chr4_0248

33. Valine-pyruvate aminotransferase, EC 2.6.1.6
   Pyruvate + L-Valine <=> L-Alanine + 3-Methyl-2-oxobutanoate  (cytosol)
   Genes: PAS_chr1-4_0579

34. 2-isopropylmalate synthase, EC 2.3.3.13
   H2O + Acetyl-CoA + 3-Methyl-2-oxobutanoate => H+ + CoA + 3-Carboxy-3-hydroxy-4-methylpentanoate  (cytosol)
   Genes: PAS_chr2-1_0415

35. 2-isopropylmalate hydratase, EC 4.2.1.33
   H2O + 2-Isopropylmaleate <=> 3-Carboxy-3-hydroxy-4-methylpentanoate  (cytosol)
   Genes: PAS_chr2-1_0368

36. 2-Acetolactate pyruvate-lyase (carboxylating), EC 2.2.1.6
   Pyruvate + 2-(alpha-Hydroxyethyl)thiamine diphosphate => Thiamine diphosphate + (S)-2-Acetolactate  (mitochondria)
   Genes: PAS_chr2-1_0864 or PAS_chr4_0228

37. acetohydroxy acid isomeroreductase, mitochondrial, EC 1.1.1.86
   H+ + NADPH + (S)-2-Acetolactate => NADP + 2,3-Dihydroxy-3-methylbutanoate  (mitochondria)
   Genes: PAS_chr1-1_0432

38. dihydroxy-acid dehydratase (2,3-dihydroxy-3-methylbutanoate), mitochondrial, EC 4.2.1.9
   2,3-Dihydroxy-3-methylbutanoate => H2O + 3-Methyl-2-oxobutanoate  (mitochondria)
   Genes: PAS_chr1-4_0458

39. (S)-2-Aceto-2-hydroxybutanoate pyruvate-lyase (carboxylating), EC 2.2.1.6
   2-(alpha-Hydroxyethyl)thiamine diphosphate + 2-Oxobutanoate => Thiamine diphosphate + (S)-2-Aceto-2-hydroxybutanoate  (mitochondria)
   Genes: PAS_chr2-1_0864 or PAS_chr4_0228

40. (R)-2,3-Dihydroxy-3-methylpentanoate:NADP+ oxidoreductase, EC 1.1.1.86
   (S)-2-Aceto-2-hydroxybutanoate => (R)-3-Hydroxy-3-methyl-2-oxopentanoate  (mitochondria)
   Genes: PAS_chr1-1_0432

41. (R)-2,3-Dihydroxy-3-methylpentanoate:NADP+ oxidoreductase, EC 1.1.1.86
   H+ + NADPH + (R)-3-Hydroxy-3-methyl-2-oxopentanoate => NADP + (R)-2,3-Dihydroxy-3-methylpentanoate  (mitochondria)
   Genes: PAS_chr1-1_0432

42. dihydroxy-acid dehydratase (2,3-dihydroxy-3-methylpentanoate), mitochondrial, EC 4.2.1.9
   (R)-2,3-Dihydroxy-3-methylpentanoate => H2O + (S)-3-Methyl-2-oxopentanoate  (mitochondria)
   Genes: PAS_chr1-4_0458

43. D-citramalate synthase, EC 2.3.1.182
   H2O + Pyruvate + Acetyl-CoA => H+ + CoA + (R)-2-Methylmalate  (cytosol)

44. (R)-2-Methylmalate hydro-lyase, EC 4.2.1.35
   (R)-2-Methylmalate => H2O + Citraconate  (cytosol)

45. 3-isopropylmalate/(R)-2-methylmalate dehydratase, EC 4.2.1.35
   H2O + Citraconate => D-erythro-3-Methylmalate  (cytosol)

46. (2R,3S)-3-methylmalate:NAD+ oxidoreductase, EC 1.1.1.85
   NAD+ + D-erythro-3-Methylmalate => CO2 + NADH + 2-Oxobutanoate  (cytosol)
   Genes: PAS_chr3_0039

47. acetolactate synthase, mitochondrial, EC 2.2.1.6
   H+ + 2 Pyruvate => CO2 + (S)-2-Acetolactate  (mitochondria)
   Genes: PAS_chr4_0228 and PAS_chr2-1_0864

48. 3-isopropylmalate dehydrogenase, EC 1.1.1.85
   NAD+ + 3-Carboxy-2-hydroxy-4-methylpentanoate => H+ + NADH + 3-Carboxy-4-methyl-2-oxopentanoate  (cytosol)
   Genes: PAS_chr3_0039

49. 2-Oxo-4-methyl-3-carboxypentanoate decarboxylation, EC 1.1.1.85
   H+ + 3-Carboxy-4-methyl-2-oxopentanoate => CO2 + 4-Methyl-2-oxopentanoate  (cytosol)
   Genes: PAS_chr4_0248

50. 3-isopropylmalate dehydratase, EC 4.2.1.33
   3-Carboxy-2-hydroxy-4-methylpentanoate <=> H2O + 2-Isopropylmaleate  (cytosol)
   Genes: PAS_chr2-1_0368

Subsystem: Valine, Leucine, and Isoleucine Metabolism